KBase model GCF_000012685.1: Histidine metabolism
Organism: Myxococcus xanthus DK 1622
15 reactions and 18 genes.
The model file names no subsystems; reactions are grouped by the subsystem or pathway that their identifiers have in BiGG, VMH, KEGG or MetaCyc, so a group may be only a fragment of its pathway.

- 2-Oxoglutarate + L-histidinol-phosphate <-> L-Glutamate + imidazole acetol-phosphate in the cytosol. 5-Amino-2-oxopentanoate:2-oxoglutarate aminotransferase (EC 2.6.1.9), encoded by MXAN_RS20530.
- ATP + PRPP -> PPi + H+ + Phosphoribosyl-ATP in the cytosol. 1-(5-phospho-D-ribosyl)-ATP:diphosphate phospho-alpha-D-ribosyl-transferase (EC 2.4.2.17), encoded by hisG.
- H2O + Phosphoribosyl-ATP -> PPi + 2 H+ + Phosphoribosyl-AMP in the cytosol. Phosphoribosyl-ATP pyrophosphohydrolase (EC 3.6.1.31), encoded by hisIE.
- H2O + Phosphoribosyl-AMP <-> phosphoribosylformiminoaicar-phosphate in the cytosol. 1-(5-phospho-D-ribosyl)-AMP 1,6-hydrolase (EC 3.5.4.19), encoded by hisIE.
- H+ + phosphoribosylformiminoaicar-phosphate <-> phosphoribulosylformimino-AICAR-phosphate in the cytosol. N-(5'-Phospho-D-ribosylformimino)-5-amino-1- (5''-phospho-D-ribosyl)-4-imidazolecarboxamide ketol-isomerase (EC 5.3.1.16), encoded by MXAN_RS20520.
- L-Glutamine + phosphoribulosylformimino-AICAR-phosphate -> L-Glutamate + 2 H+ + D-erythro-imidazol-glycerol-phosphate + AICAR in the cytosol. Imidazole-glycerol-3-phosphate synthase (EC 2.4.2.-, 4.1.3.-, 4.3.2.10), encoded by hisH and hisF.
- D-erythro-imidazol-glycerol-phosphate -> H2O + imidazole acetol-phosphate in the cytosol. D-erythro-1-(Imidazol-4-yl)glycerol 3-phosphate hydro-lyase (EC 4.2.1.19), encoded by MXAN_RS20515.
- H2O + L-histidinol-phosphate -> Phosphate + L-Histidinol in the cytosol. L-Histidinol-phosphate phosphohydrolase (EC 3.1.3.15), encoded by hisN.
- NAD + L-Histidinol <-> NADH + H+ + L-Histidinal in the cytosol. L-Histidinol:NAD+ oxidoreductase (EC 1.1.1.23), encoded by hisD.
- H2O + NAD + L-Histidinal -> NADH + 2 H+ + L-Histidine in the cytosol. L-Histidinal:NAD+ oxidoreductase (EC 1.1.1.23), encoded by hisD.
- L-Histidine -> NH3 + Urocanate in the cytosol. L-histidine ammonia-lyase (urocanate-forming) (EC 4.3.1.3), encoded by hutH.
- H+ + 4-Imidazolone-5-propanoate <-> H2O + Urocanate in the cytosol. 4,5-Dihydro-4-oxo-5-imidazolepropanoate hydro-lyase (EC 4.2.1.49), encoded by hutU.
- H2O + H+ + 4-Imidazolone-5-propanoate -> N-Formimino-L-glutamate in the cytosol. 4-imidazolone-5-propanoate amidohydrolase (EC 3.5.2.7), encoded by hutI.
- H2O + N-Formimino-L-glutamate <-> NH3 + N-Formyl-L-glutamate in the cytosol. N-Formimino-L-glutamate iminohydrolase (EC 3.5.3.13), encoded by hutF.
- H2O + NAD + Imidazole acetaldehyde -> NADH + 2 H+ + 4-Imidazoleacetate in the cytosol. Imidazole acetaldehyde:NAD+ oxidoreductase (EC 1.2.1.3), encoded by MXAN_RS03040 and adh and MXAN_RS03035 and MXAN_RS33815 and MXAN_RS35765.